487514.18 (emmamglass/ProbioticsAndWomensHealth): Valine, leucine and isoleucine degradation
Organism: Mycobacterium kyorinense
21 reactions and 122 genes.
The model file names no subsystems; reactions are grouped by the subsystem or pathway that their identifiers have in BiGG, VMH, KEGG or MetaCyc, so a group may be only a fragment of its pathway.
The model names genes by KEGG entries, such as sand:H3309_14440. These are probably homologs, not this organism's own genes.

1. Isovaleryl-Coa Dehydrogenase (rxn27956_c), EC 1.3.8.4, 1.3.99.10, 1.3.99.3
   Isovaleryl-CoA + FAD <-> FADH2 + Dimethylacryloyl-CoA  (cytosol)
   Genes: sand:H3309_14440 or mkn:MKAN_15015 or mxe:MYXE_02930 or rpa:RPA4798 or pseh:XF36_10175 or mhas:MHAS_01396 or mll:B1R94_26990 or mmi:MMAR_3982 or rme:Rmet_3727 or reu:Reut_B3857 or mnv:MNVI_09790 or bot:CIT37_18745 or mav:MAV_1877 or eke:EK0264_09235 or err:DVR09_05375 or psey:GU243_03785 or psee:FRP1_20730 or mxe:MYXE_35520 or mmc:Mmcs_2520 or mdr:MDOR_39540 or fal:FRAAL2621 or bja:blr7270 or amn:RAM_29345 or rpa:RPA1709 or bsd:BLASA_3566 or boz:DBV39_08730 or mnv:MNVI_18550 or rha:RHA1_ro10306 or mnv:MNVI_05160 or mxe:MYXE_10820 or mkr:MKOR_40670 or mshg:MSG_01384 or ncy:NOCYR_2308 or mtuc:J113_21320 or mxe:MYXE_12680 or rpt:Rpal_1908 or rpa:RPA1710 or mnv:MNVI_18180 or rca:Rcas_1889 or fre:Franean1_4497

2. Beta-Methylcrotonyl-Coa Carboxylase (rxn27997_c), EC 6.4.1.4
   H2CO3 + Dimethylacryloyl-CoA + ATP -> 3-Methylglutaconyl-CoA + ADP + Phosphate + H+  (cytosol)
   Genes: pbf:CFX0092_A2467 or mphl:MPHLCCUG_03667

3. Enoyl-Coa Hydratase, 3-Hydroxyisovaleryl-Coa Forming (rxn35541_c), EC 4.2.1.17
   H2O + Dimethylacryloyl-CoA <-> 3-Hydroxyisovaleryl-CoA  (cytosol)
   Genes: mhad:B586_05760 or mnv:MNVI_07820 or mye:AB431_01850 or mxe:MYXE_14570 or mxe:MYXE_05990 or dex:HWD60_13890 or mxe:MYXE_06550 or mxe:MYXE_09860 or mnv:MNVI_06500 or sok:D0B54_07355 or mxe:MYXE_13660 or mkn:MKAN_19490 or mnv:MNVI_19570 or mnv:MNVI_34550 or mcht:MCHIJ_42380 or mxe:MYXE_35850 or mmi:MMAR_4758 or mnv:MNVI_33150 or mmal:CKJ54_01185 or mrh:MycrhN_6191 or mpa:MAP_4136 or myo:OEM_17140 or dih:G7047_23800 or sdf:ACG33_12435 or mmal:CKJ54_08380 or mxe:MYXE_06310 or mnv:MNVI_02130 or mnv:MNVI_08450 or mnv:MNVI_30710 or mnv:MNVI_37670 or mhas:MHAS_00736 or mkn:MKAN_18175 or mxe:MYXE_18290 or mxe:MYXE_40510 or mrh:MycrhN_6069

4. (2S,3S)-3-hydroxy-2-methylbutanoyl-CoA:NAD+ oxidoreductase (rxn35545_c), EC 1.1.1.178, 1.1.1.35
   2-methyl-3-hydroxy-butyryl-CoA + NAD <-> 2-Methylacetoacetyl-CoA + NADH + H+  (cytosol)
   Genes: mhad:B586_05760 or bsj:UP17_03735 or sale:EPH95_16455 or adi:B5T_03344

5. Acetyl-Coa C-Acyltransferase (rxn33120_c), EC 2.3.1.16, 2.3.1.9
   CoA + 2-Methylacetoacetyl-CoA <-> Acetyl-CoA + Propionyl-CoA  (cytosol)
   Genes: mnv:MNVI_10280 or mjd:JDM601_2546 or mia:OCU_11800 or mpa:MAP_2897c or mxe:MYXE_07010 or mxe:MYXE_10810

6. Propionyl-Coa Carboxylase (rxn20619_c), EC 6.4.1.3
   ATP + Propionyl-CoA + H2CO3 -> D-methylmalonyl-CoA + ADP + Phosphate + H+  (cytosol)
   Genes: cdh:CDB402_2049 or mxe:MYXE_37340 or mshg:MSG_04069 or mfj:MFLOJ_00440 or rbm:TEF_07015 or mxe:MYXE_17670 or mnv:MNVI_27890

7. Methylmalonyl-Coa Epimerase (rxn01996_c), EC 5.1.99.1
   L-methylmalonyl-CoA <-> D-methylmalonyl-CoA  (cytosol)
   Genes: mnv:MNVI_03690 or sti:Sthe_2009

8. Methylmalonate-Semialdehyde Dehydrogenase (Acylating) (rxn35548_c), EC 1.2.1.27
   NAD + CoA + (2S)-2-methyl-3-oxopropanoate <-> NADH + CO2 + Propionyl-CoA  (cytosol)
   Genes: mnv:MNVI_26020 or amq:AMETH_3894

9. (S)-3-Hydroxyisobutyryl-CoA hydro-lyase (rxn02949_c), EC 4.2.1.17
   Methacrylyl-CoA + H2O <-> (S)-3-Hydroxyisobutyryl-CoA  (cytosol)
   Genes: mhad:B586_05760 or mnv:MNVI_07820 or mye:AB431_01850 or mxe:MYXE_14570 or mxe:MYXE_05990 or dex:HWD60_13890 or mxe:MYXE_06550 or mxe:MYXE_09860 or mnv:MNVI_06500 or sok:D0B54_07355 or mxe:MYXE_13660 or mkn:MKAN_19490 or mnv:MNVI_19570 or mnv:MNVI_34550 or mcht:MCHIJ_42380 or mxe:MYXE_35850 or mmi:MMAR_4758 or mnv:MNVI_33150 or mmal:CKJ54_01185 or mrh:MycrhN_6191 or mpa:MAP_4136 or myo:OEM_17140 or dih:G7047_23800 or sdf:ACG33_12435 or mmal:CKJ54_08380 or mxe:MYXE_06310 or mnv:MNVI_02130 or mnv:MNVI_08450 or mnv:MNVI_30710 or mnv:MNVI_37670 or mhas:MHAS_00736 or mkn:MKAN_18175 or mxe:MYXE_18290 or mxe:MYXE_40510 or mrh:MycrhN_6069

10. 3-Hydroxy-2-methylpropanoate:NAD+ oxidoreductase (rxn35544_c), EC 1.1.1.31, 1.1.1.35
   (2R)-3-hydroxy-2-methylpropanoate + NAD <-> (2S)-2-methyl-3-oxopropanoate + NADH + H+  (cytosol)
   Genes: mhad:B586_05760 or mpa:MAP_0604 or mnv:MNVI_09630 or bpm:BURPS1710b_0030 or blut:EW640_11700 or mxe:MYXE_39250

11. Unsaturated Acyl-Coa Hydratase (rxn37861_c), EC 4.2.1.17
   2-methyl-3-hydroxy-butyryl-CoA <-> Tiglyl-CoA + H2O  (cytosol)
   Genes: mhad:B586_05760 or mnv:MNVI_07820 or mye:AB431_01850 or mxe:MYXE_14570 or mxe:MYXE_05990 or dex:HWD60_13890 or mxe:MYXE_06550 or mxe:MYXE_09860 or mnv:MNVI_06500 or sok:D0B54_07355 or mxe:MYXE_13660 or mkn:MKAN_19490 or mnv:MNVI_19570 or mnv:MNVI_34550 or mcht:MCHIJ_42380 or mxe:MYXE_35850 or mmi:MMAR_4758 or mnv:MNVI_33150 or mmal:CKJ54_01185 or mrh:MycrhN_6191 or mpa:MAP_4136 or myo:OEM_17140 or dih:G7047_23800 or sdf:ACG33_12435 or mmal:CKJ54_08380 or mxe:MYXE_06310 or mnv:MNVI_02130 or mnv:MNVI_08450 or mnv:MNVI_30710 or mnv:MNVI_37670 or mhas:MHAS_00736 or mkn:MKAN_18175 or mxe:MYXE_18290 or mxe:MYXE_40510 or mrh:MycrhN_6069

12. (R)-Methylmalonyl-Coa Coa-Carbonylmutase (rxn20202_c), EC 5.4.99.2
   L-methylmalonyl-CoA <-> Succinyl-CoA  (cytosol)
   Genes: mnv:MNVI_10400 or mxe:MYXE_28320 or mnv:MNVI_10390 or mxe:MYXE_28330 or lis:LIL_20263

13. Valine Transaminase (rxn38055_c), EC 2.6.1.42, 2.6.1.6
   2-Oxoglutarate + L-Valine <-> L-Glutamate + 3-Methyl-2-oxobutanoate  (cytosol)
   Genes: mnv:MNVI_44420

14. Isoleucine Transaminase (rxn38053_c), EC 2.6.1.42
   L-Isoleucine + 2-Oxoglutarate <-> L-Glutamate + 3MOP  (cytosol)
   Genes: mnv:MNVI_44420

15. BRANCHED-CHAINAMINOTRANSFERLEU-RXN (rxn38054_c), EC 2.6.1.42, 2.6.1.6, 2.6.1.67
   L-Leucine + 2-Oxoglutarate <-> L-Glutamate + 4MOP  (cytosol)
   Genes: mnv:MNVI_44420

16. L-3-Amino-isobutanoate:2-oxoglutarate aminotransferase (rxn02926_c), EC 2.6.1.22
   L-3-Amino-isobutyrate + 2-Oxoglutarate <-> L-Glutamate + 3-Oxo-2-methylpropanoate  (cytosol)
   Genes: mnv:MNVI_36180

17. (S)-Methylmalonate semialdehyde:NAD+ oxidoreductase (rxn32720_c), EC 1.2.1.3
   3-Oxo-2-methylpropanoate + H2O + NAD <-> Methylmalonate + NADH + 2 H+  (cytosol)
   Genes: myv:G155_01255 or mxe:MYXE_37550 or mdu:MDUV_09510 or myo:OEM_15090 or mxe:MYXE_47590 or mchi:AN480_09790 or mkn:MKAN_09825 or mxe:MYXE_06920 or bxe:Bxe_A0172 or mjl:Mjls_4776 or mnv:MNVI_19690 or mmi:MMAR_4322

18. 3-methyl-2-oxobutanoate dehydrogenase, 4-Methyl-2-oxopentanoate transforming (rxn35554_c), EC 1.2.4.4
   4MOP + TPP + H+ <-> 3-Methyl-1-hydroxybutyl-TPP + CO2  (cytosol)
   Genes: stq:Spith_2022

19. 3-methyl-2-oxobutanoate dehydrogenase, 3-Methyl-2-oxopentanoate transforming (rxn35553_c), EC 1.2.4.4
   3MOP + TPP + H+ <-> 2-Methyl-1-hydroxybutyl-TPP + CO2  (cytosol)
   Genes: stq:Spith_2022

20. 3-methyl-2-oxobutanoate dehydrogenase (rxn35549_c), EC 1.2.4.4
   TPP + H+ + 3-Methyl-2-oxobutanoate <-> CO2 + 2-Methyl-1-hydroxypropyl-TPP  (cytosol)
   Genes: stq:Spith_2022

21. 3-methyl-2-oxobutanoate dehydrogenase, 2-Methyl-1-hydroxypropyl-ThPP transforming (rxn35551_c), EC 1.2.4.4
   2-Methyl-1-hydroxypropyl-TPP + Lipoamide <-> TPP + S-(2-Methylpropionyl)-dihydrolipoamide  (cytosol)
   Genes: stq:Spith_2022